Murein Recycling in Actinomyces graevenitzii C83
Subsystem of EMBL GEMs Actinomyces graevenitzii C83, a genome-scale metabolic model of Actinomyces graevenitzii C83. It holds 3 reactions and 1 gene.
The model file names no subsystems; reactions are grouped by the subsystem or pathway that their identifiers have in BiGG, VMH, KEGG or MetaCyc, so a group may be only a fragment of its pathway.

reaction | equation | compartment | EC | gene rule | PMID
Murein D,D-endopeptidase (murein5px4p) (periplasm) | H2O + Two disacharide linked murein units, pentapeptide crosslinked tetrapeptide (A2pm->D-ala) (middle of chain) -> Two linked disacharide pentapeptide and tetrapeptide murein units (uncrosslinked, middle of chain) | periplasm | - | WP_005987179.1 | -
Murein lytic transglycosylase (murein4p4p) (periplasm) | Two linked disacharide tetrapeptide murein units (uncrosslinked, middle of chain) -> 2 N-Acetyl-D-glucosamine(anhydrous)N-Acetylmuramyl-tetrapeptide | periplasm | - | - | -
N-Acetyl-D-glucosamine(anhydrous)N-Acetylmuramyl-tetrapeptide amidase (periplasm) | N-Acetyl-D-glucosamine(anhydrous)N-Acetylmuramyl-tetrapeptide + H2O -> L-alanine-D-glutamate-meso-2,6-diaminoheptanedioate-D-alanine + N-Acetyl-D-glucosamine(anhydrous)N-Acetylmuramic acid | periplasm | - | - | -